S2_minglc_871_04-11-2021 (andreas-wagner-uzh/community-assembly-2022): Carotenoid biosynthesis
Organism: an organism or community that the file does not name
4 reactions.
The model file names no subsystems; reactions are grouped by the subsystem or pathway that their identifiers have in BiGG, VMH, KEGG or MetaCyc, so a group may be only a fragment of its pathway.

1. rxn11574 (R03824)
   gamma-Carotene → beta-Carotene  (cytosol)

2. rxn07647 (R07857)
   beta-Carotene → 4 H+ + beta-Isorenieratene  (cytosol)

3. rxn07648 (R07858)
   beta-Isorenieratene → 4 H+ + Isorenieratene  (cytosol)

4. violaxanthin:ascorbate oxidoreductase (R07178)
   L-Ascorbate + Violaxanthin → H2O + Dehydroascorbate + Antheraxanthin  (cytosol)